One subsystem of AGORA2 Streptococcus constellatus subsp constellatus SK53, a genome-scale metabolic model of Streptococcus constellatus subsp constellatus SK53, version 2.01: 4 reactions and 4 genes.

- Adenine + 5-Phospho-alpha-D-ribose 1-diphosphate -> AMP + Diphosphate in the cytosol. Adenine Phosphoribosyltransferase (EC 2.4.2.7, 2.4.2.8), encoded by g.24158.CDS.1193.
- Guanine + 5-Phospho-alpha-D-ribose 1-diphosphate -> GMP + Diphosphate in the cytosol. Guanine Phosphoribosyltransferase (EC 2.4.2.22, 2.4.2.7, 2.4.2.8), encoded by g.24158.CDS.1585.
- Hypoxanthine + 5-Phospho-alpha-D-ribose 1-diphosphate -> IMP + Diphosphate in the cytosol. Hypoxanthine Phosphoribosyltransferase (Hypoxanthine) (EC 2.4.2.8), encoded by g.24158.CDS.1585.
- 5-Phospho-alpha-D-ribose 1-diphosphate + uracil -> Diphosphate + UMP in the cytosol. uracil phosphoribosyltransferase (EC 2.4.2.9), encoded by g.24158.CDS.69 and (g.24158.CDS.482 or g.24158.CDS.69).

Subsystem: Nucleotide salvage pathway